methylglyoxal degradation III in an organism or community that the file does not name
Subsystem of C_acetobutylicum (DriesClose/Validation-PaRMMoSaHN), a genome-scale metabolic model of an organism or community that the file does not name. It holds 26 reactions and 7 genes.

- NAD + Glycerol ⇌ H+ + NADH + D-Glyceraldehyde in the cytosol. Glycerol:NAD+ oxidoreductase (EC 1.1.1.1), encoded by BCPNCO_10105 or BCPNCO_17245 or BCPNCO_19285 or BCPNCO_19935. KEGG R01036; MetaNetX MNXR95709.
- NADP + Glycerol ⇌ H+ + NADPH + D-Glyceraldehyde in the cytosol. Glycerol:NADP+ oxidoreductase (EC 1.1.1.2), encoded by BCPNCO_10105 or BCPNCO_16855 or BCPNCO_16860 or BCPNCO_17335. KEGG R01041; MetaNetX MNXR95711.
- NADP + Xylitol ⇌ H+ + NADPH + Xylose in the cytosol. Xylitol:NADP+ oxidoreductase (EC 1.1.1.21, 1.1.1.139), encoded by BCPNCO_10105. KEGG R01431; MetaNetX MNXR105261.
- NAD + L-Lyxitol ⇌ H+ + NADH + L-Arabinose in the cytosol. L-Arabitol:NAD+ 1-oxidoreductase (EC 1.1.1.21, 1.1.1.139), encoded by BCPNCO_10105. KEGG R01758; MetaNetX MNXR107157.
- NADP + L-Lyxitol ⇌ H+ + NADPH + L-Arabinose in the cytosol. L-Arabitol:NADP+ 1-oxidoreductase (EC 1.1.1.21, 1.1.1.139), encoded by BCPNCO_10105. KEGG R01759; MetaNetX MNXR107158.
- NADP + Sorbitol ⇌ H+ + D-Glucose + NADPH in the cytosol. D-Glucitol:NADP+ 1-oxidoreductase (EC 1.1.1.21, 1.1.1.139), encoded by BCPNCO_10105.
- NADP + 1,2-Propanediol ⇌ H+ + NADPH + Lactaldehyde in the cytosol. Propane-1,2-diol:NAD+ 1-oxidoreductase (EC 1.1.1.21, 1.1.1.139), encoded by BCPNCO_10105. KEGG R02259, R02577; MetaNetX MNXR107414.
- NAD + Lactaldehyde ⇌ H+ + NADH + 2-Oxopropanal in the cytosol. Lactaldehyde:NAD+ 1-oxidoreductase (EC 1.1.1.21, 1.1.1.139), encoded by BCPNCO_10105. KEGG R02531, R10715; MetaNetX MNXR95715.
- NAD + D-Lactaldehyde ⇌ H+ + NADH + 2-Oxopropanal in the cytosol. (R)-Lactaldehyde:NAD+ oxidoreductase (EC 1.1.1.78), encoded by BCPNCO_10105. KEGG R02527; MetaNetX MNXR101008.
- NAD + L-Lactaldehyde ⇌ H+ + NADH + 2-Oxopropanal in the cytosol. Lactaldehyde:NAD+ 1-oxidoreductase (EC 1.1.1.21, 1.1.1.139), encoded by BCPNCO_10105.
- NAD + Alditol ⇌ H+ + NADH + Aldose in the cytosol. Alditol:NAD+ 1-oxidoreductase (EC 1.1.1.21, 1.1.1.139), encoded by BCPNCO_10105. KEGG R02819; MetaNetX MNXR107749.
- NADP + Alditol ⇌ H+ + NADPH + Aldose in the cytosol. Alditol:NADP+ 1-oxidoreductase (EC 1.1.1.21, 1.1.1.139), encoded by BCPNCO_10105. KEGG R02820; MetaNetX MNXR107750.
- H+ + NADH + Galactose ⇌ NAD + Dulcose in the cytosol. galactitol:NAD+ 1-oxidoreductase (EC 1.1.1.21, 1.1.1.139), encoded by BCPNCO_10105. KEGG R01093; MetaNetX MNXR106821.
- H+ + NADPH + Galactose ⇌ NADP + Dulcose in the cytosol. galactitol:NADP+ 1-oxidoreductase (EC 1.1.1.21, 1.1.1.139), encoded by BCPNCO_10105. KEGG R01095; MetaNetX MNXR100003.
- H+ + NADH + beta D-Galactose ⇌ NAD + Dulcose in the cytosol. galactitol:NAD+ 1-oxidoreductase (EC 1.1.1.21, 1.1.1.139), encoded by BCPNCO_10105.
- H+ + NADH + alpha-D-Galactose ⇌ NAD + Dulcose in the cytosol. galactitol:NAD+ 1-oxidoreductase (EC 1.1.1.21, 1.1.1.139), encoded by BCPNCO_10105.
- H+ + NADPH + beta D-Galactose ⇌ NADP + Dulcose in the cytosol. galactitol:NADP+ 1-oxidoreductase (EC 1.1.1.21, 1.1.1.139), encoded by BCPNCO_10105.
- H+ + NADPH + alpha-D-Galactose ⇌ NADP + Dulcose in the cytosol. galactitol:NADP+ 1-oxidoreductase (EC 1.1.1.21, 1.1.1.139), encoded by BCPNCO_10105.
- NADP + Xylitol ⇌ H+ + NADPH + alpha-D-Xylose in the cytosol. xylitol:NADP+ oxidoreductase (EC 1.1.1.21, 1.1.1.139), encoded by BCPNCO_10105.
- NADP + Xylitol ⇌ H+ + NADPH + beta-D-Xylose in the cytosol. xylitol:NADP+ oxidoreductase (EC 1.1.1.21, 1.1.1.139), encoded by BCPNCO_10105.
- NAD + L-Lyxitol ⇌ H+ + NADH + beta-L-Arabinose in the cytosol. L-Arabitol:NAD+ 1-oxidoreductase (EC 1.1.1.21, 1.1.1.139), encoded by BCPNCO_10105.
- NADP + L-Lyxitol ⇌ H+ + NADPH + beta-L-Arabinose in the cytosol. L-Arabitol:NADP+ 1-oxidoreductase (EC 1.1.1.21, 1.1.1.139), encoded by BCPNCO_10105.
- NAD + L-Lyxitol ⇌ H+ + NADH + alpha-L-Arabinose in the cytosol. L-Arabitol:NAD+ 1-oxidoreductase (EC 1.1.1.21, 1.1.1.139), encoded by BCPNCO_10105.
- NADP + L-Lyxitol ⇌ H+ + NADPH + alpha-L-Arabinose in the cytosol. L-Arabitol:NADP+ 1-oxidoreductase (EC 1.1.1.21, 1.1.1.139), encoded by BCPNCO_10105.
- NADP + (2S)-propane-1,2-diol ⇌ H+ + NADPH + L-Lactaldehyde in the cytosol. Propane-1,2-diol:NAD+ 1-oxidoreductase (EC 1.1.1.21, 1.1.1.139), encoded by BCPNCO_10105.
- NADP + (R)-1,2-Propanediol ⇌ H+ + NADPH + D-Lactaldehyde in the cytosol. Propane-1,2-diol:NAD+ 1-oxidoreductase (EC 1.1.1.21, 1.1.1.139), encoded by BCPNCO_10105.